ViNE_precursor (diCenzo-GC/ViNE_Reconstruction): trehalose biosynthesis II
Organism: an organism or community that the file does not name
7 reactions and 35 genes.

- Leave_ALPHA-GLC-6-P + Leave_ADP-D-GLUCOSE -> Leave_PROTON + Leave_ADP + Leave_TREHALOSE-6P in the C. RXN-761, encoded by Leave_MtrunA17Chr8g0359371 or Leave_MtrunA17Chr2g0314621 or Leave_MtrunA17Chr8g0380051 or Leave_MtrunA17Chr8g0391971 or Leave_MtrunA17Chr8g0380061.
- Root_ADP-D-GLUCOSE + Root_ALPHA-GLC-6-P -> Root_PROTON + Root_ADP + Root_TREHALOSE-6P in the C. RXN-761, encoded by Root_MtrunA17Chr8g0359371 or Root_MtrunA17Chr2g0314621 or Root_MtrunA17Chr8g0380051 or Root_MtrunA17Chr8g0391971 or Root_MtrunA17Chr8g0380061.
- NoduleI_ADP-D-GLUCOSE + NoduleI_ALPHA-GLC-6-P -> NoduleI_PROTON + NoduleI_ADP + NoduleI_TREHALOSE-6P in the C. RXN-761, encoded by NoduleI_MtrunA17Chr8g0359371 or NoduleI_MtrunA17Chr2g0314621 or NoduleI_MtrunA17Chr8g0380051 or NoduleI_MtrunA17Chr8g0391971 or NoduleI_MtrunA17Chr8g0380061.
- NoduleIId_ADP-D-GLUCOSE + NoduleIId_ALPHA-GLC-6-P -> NoduleIId_PROTON + NoduleIId_ADP + NoduleIId_TREHALOSE-6P in the C. RXN-761, encoded by NoduleIId_MtrunA17Chr8g0359371 or NoduleIId_MtrunA17Chr2g0314621 or NoduleIId_MtrunA17Chr8g0380051 or NoduleIId_MtrunA17Chr8g0391971 or NoduleIId_MtrunA17Chr8g0380061.
- NoduleIIp_ADP-D-GLUCOSE + NoduleIIp_ALPHA-GLC-6-P -> NoduleIIp_PROTON + NoduleIIp_ADP + NoduleIIp_TREHALOSE-6P in the C. RXN-761, encoded by NoduleIIp_MtrunA17Chr8g0359371 or NoduleIIp_MtrunA17Chr2g0314621 or NoduleIIp_MtrunA17Chr8g0380051 or NoduleIIp_MtrunA17Chr8g0391971 or NoduleIIp_MtrunA17Chr8g0380061.
- NoduleIZ_ADP-D-GLUCOSE + NoduleIZ_ALPHA-GLC-6-P -> NoduleIZ_PROTON + NoduleIZ_ADP + NoduleIZ_TREHALOSE-6P in the C. RXN-761, encoded by NoduleIZ_MtrunA17Chr8g0359371 or NoduleIZ_MtrunA17Chr2g0314621 or NoduleIZ_MtrunA17Chr8g0380051 or NoduleIZ_MtrunA17Chr8g0391971 or NoduleIZ_MtrunA17Chr8g0380061.
- NoduleIII_ADP-D-GLUCOSE + NoduleIII_ALPHA-GLC-6-P -> NoduleIII_PROTON + NoduleIII_ADP + NoduleIII_TREHALOSE-6P in the C. RXN-761, encoded by NoduleIII_MtrunA17Chr8g0359371 or NoduleIII_MtrunA17Chr2g0314621 or NoduleIII_MtrunA17Chr8g0380051 or NoduleIII_MtrunA17Chr8g0391971 or NoduleIII_MtrunA17Chr8g0380061.